AAA028A23_SEED_model (celawson87/reverseEcology): Glycine, serine and threonine metabolism
Organism: an organism or community that the file does not name
16 reactions and 18 genes.
The model file names no subsystems; reactions are grouped by the subsystem or pathway that their identifiers have in BiGG, VMH, KEGG or MetaCyc, so a group may be only a fragment of its pathway.

reaction | equation | compartment | EC | gene rule | PMID
rxn00433_c0: Sarcosine:oxygen oxidoreductase (demethylating) | H2O + Sarcosine + O2 → Formaldehyde + H2O2 + Glycine | cytosol_0 | 1.5.3.1 | unknown gene and (kb|g.261713.CDS.755 or kb|g.261713.CDS.280) | -
rxn00541_c0: L-Threonine acetaldehyde-lyase | L-Threonine ⇌ Acetaldehyde + Glycine | cytosol_0 | 4.1.2.5 | kb|g.261713.CDS.569 | -
rxn06377_c0: glycine:lipoylprotein oxidoreductase (decarboxylating and | H+ + Lipoylprotein + Glycine → CO2 + S-Aminomethyldihydrolipoylprotein | cytosol_0 | 1.4.4.2 | kb|g.261713.CDS.67 | -
rxn06600_c0: S-aminomethyldihydrolipoylprotein:(6S)-tetrahydrofolate | Tetrahydrofolate + S-Aminomethyldihydrolipoylprotein → NH3 + 5-10-Methylenetetrahydrofolate + Dihydrolipolprotein | cytosol_0 | 2.1.2.10 | kb|g.261713.CDS.73 and kb|g.261713.CDS.309 | -
rxn00692_c0: 5,10-Methylenetetrahydrofolate:glycine hydroxymethyltransferase | H2O + 5-10-Methylenetetrahydrofolate + Glycine ⇌ Tetrahydrofolate + L-Serine | cytosol_0 | 2.1.2.1 | kb|g.261713.CDS.351 | -
rxn01964_c0: L-Serine hydro-lyase (adding indoleglycerol-phosphate) | Indoleglycerol phosphate + L-Serine → L-Tryptophan + Glyceraldehyde3-phosphate + H2O | cytosol_0 | 4.2.1.20 | kb|g.261713.CDS.528 and kb|g.261713.CDS.527 | -
rxn06493_c0: dihydrolipoylprotein:NAD+ oxidoreductase | NAD + Dihydrolipolprotein ⇌ H+ + NADH + Lipoylprotein | cytosol_0 | 1.8.1.4 | (kb|g.261713.CDS.73 and unknown genes or (kb|g.261713.CDS.73 and kb|g.261713.CDS.67) | -
rxn01302_c0: L-Homoserine:NADP+ oxidoreductase | NADP + L-Homoserine ⇌ H+ + L-Aspartate4-semialdehyde + NADPH | cytosol_0 | 1.1.1.3 | kb|g.261713.CDS.359 | -
rxn01301_c0: L-Homoserine:NAD+ oxidoreductase | NAD + L-Homoserine ⇌ H+ + L-Aspartate4-semialdehyde + NADH | cytosol_0 | 1.1.1.3 | kb|g.261713.CDS.359 | -
rxn01101_c0: 3-Phospho-D-glycerate:NAD+ 2-oxidoreductase | NAD + 3-Phosphoglycerate ⇌ H+ + NADH + 3-Phosphonooxypyruvate | cytosol_0 | 1.1.1.95 | kb|g.261713.CDS.711 | -
rxn02914_c0: 3-Phosphoserine:2-oxoglutarate aminotransferase | phosphoserine + 2-Oxoglutarate ⇌ 3-Phosphonooxypyruvate + L-Glutamate | cytosol_0 | 2.6.1.52 | kb|g.261713.CDS.467 | -
rxn01300_c0: ATP:L-homoserine O-phosphotransferase | ATP + L-Homoserine ⇌ O-Phospho-L-homoserine + ADP | cytosol_0 | 2.7.1.39 | kb|g.261713.CDS.357 | -
rxn01069_c0: O-Phospho-L-homoserine phospho-lyase (adding water) | H2O + O-Phospho-L-homoserine → L-Threonine + H+ + Phosphate | cytosol_0 | 4.2.99.2 | kb|g.261713.CDS.358 | -
rxn00337_c0: ATP:L-aspartate 4-phosphotransferase | H+ + ATP + L-Aspartate ⇌ 4-Phospho-L-aspartate + ADP | cytosol_0 | 2.7.2.4 | kb|g.261713.CDS.665 | -
rxn01643_c0: L-Aspartate-4-semialdehyde:NADP+ oxidoreductase (phosphorylating) | 4-Phospho-L-aspartate + NADPH → NADP + L-Aspartate4-semialdehyde + Phosphate | cytosol_0 | 1.2.1.11 | kb|g.261713.CDS.664 | -
rxn00420_c0: L-O-Phosphoserine phosphohydrolase | phosphoserine + H2O → H+ + Phosphate + L-Serine | cytosol_0 | 3.1.3.3 | kb|g.261713.CDS.725 or kb|g.261713.CDS.38 | -

Genes: kb|g.261713.CDS.569, kb|g.261713.CDS.755, kb|g.261713.CDS.280, kb|g.261713.CDS.359, kb|g.261713.CDS.711, kb|g.261713.CDS.67, kb|g.261713.CDS.358, kb|g.261713.CDS.528, kb|g.261713.CDS.527, kb|g.261713.CDS.467, kb|g.261713.CDS.357, kb|g.261713.CDS.351, kb|g.261713.CDS.665, kb|g.261713.CDS.73, kb|g.261713.CDS.309, kb|g.261713.CDS.664, kb|g.261713.CDS.725, kb|g.261713.CDS.38